Methanofuran Biosynthesis in an organism or community that the file does not name
Subsystem of 2015_07_22_model (marichards/methanococcus), a genome-scale metabolic model of an organism or community that the file does not name. It holds 7 reactions and 2 genes.

- H + L-Tyrosine → CO2 + Tyramine in the cytosol. L-Tyrosine carboxylase (EC 4.1.1.25, 4.1.1.28), encoded by mmp0131.
- ATP + L-Glutamate + Tyramine → H + Phosphate + ADP + gamma-Glutamyl-tyramine in the cytosol. Tyramine-glutamate ligase, no gene assigned.
- gamma-Glutamyl-tyramine + 5-(aminomethyl)-3-furanmethanol-pyrophosphate → PPi + 4((4-(2-aminoethyl)phenoxy)methyl)-2-furanmethanamine in the cytosol. 5-(aminomethyl)-3-furanmethanol-pyrophosphate condensation, no gene assigned.
- 3 L-Glutamate + H2 + 4((4-(2-aminoethyl)phenoxy)methyl)-2-furanmethanamine → 2 H2O + 2 NH3 + Methanofuran in the cytosol. Methanofuran synthase, no gene assigned.
- Glycerone-phosphate + Glyceraldehyde3-phosphate → H + 2 H2O + Phosphate + 4-(hydroxymethyl)-2-furancarboxaldehyde-phosphate in the cytosol. Tyramine-glutamate ligase, encoded by mmp0708.
- L-Alanine + 4-(hydroxymethyl)-2-furancarboxaldehyde-phosphate → Pyruvate + 5-(aminomethyl)-3-furanmethanol-phosphate in the cytosol. 4-HCF-P:alanine aminotransferase, no gene assigned.
- ATP + 5-(aminomethyl)-3-furanmethanol-phosphate → ADP + 5-(aminomethyl)-3-furanmethanol-pyrophosphate in the cytosol. 5-(aminomethyl)-3-furanmethanol-phosphate phosphorylase, no gene assigned.

Genes: mmp0131, mmp0708